A KEGG organism pathway
Organism: Agaricus bisporus var. burnettii JB137-S8 (Eukaryotes > Fungi > Basidiomycetes > Agaricomycetes) (part 2 of 3)
Genes are placed on KEGG's reference pathway by orthology. The organism may not use every step.

Further reactions:
- Obtusifoliol <=> 4alpha-Methyl-5alpha-ergosta-8,14,24(28)-trien-3beta-ol. Obtusifoliol + 3 [Reduced NADPH---hemoprotein reductase] + 3 Oxygen <=> 4alpha-Methyl-5alpha-ergosta-8,14,24(28)-trien-3beta-ol + Formate + 3 [Oxidized NADPH---hemoprotein reductase] + 4 H2O (R05731, EC 1.14.14.154). Catalysed by sterol 14alpha-demethylase: AGABI1DRAFT_114898.
- 4alpha-Methyl-5alpha-ergosta-8,14,24(28)-trien-3beta-ol <=> 4alpha-Methylfecosterol. 4alpha-Methyl-5alpha-ergosta-8,14,24(28)-trien-3beta-ol + NADPH + H+ <=> 4alpha-Methylfecosterol + NADP+ (R07483, EC 1.3.1.70). Catalysed by Delta14-sterol reductase: AGABI1DRAFT_114207.
- Delta7-Avenasterol <=> 5-Dehydroavenasterol. Delta7-Avenasterol + 2 Ferrocytochrome b5 + Oxygen + 2 H+ <=> 5-Dehydroavenasterol + 2 Ferricytochrome b5 + 2 H2O (R07486, EC 1.14.19.20). Catalysed by Delta7-sterol 5-desaturase: AGABI1DRAFT_59529.
- OPC8-CoA <=> trans-2-Enoyl-OPC8-CoA. OPC8-CoA + FAD <=> trans-2-Enoyl-OPC8-CoA + FADH2 (R07888, EC 1.3.3.6). Catalysed by acyl-CoA oxidase: AGABI1DRAFT_108106 (AGABI1DRAFT108106), AGABI1DRAFT_43395 (AGABI1DRAFT43395), AGABI1DRAFT_79987 (AGABI1DRAFT79987).
- 3-Oxo-OPC8-CoA <=> OPC6-CoA. OPC6-CoA + Acetyl-CoA <=> CoA + 3-Oxo-OPC8-CoA (R07891, EC 2.3.1.16). Catalysed by acetyl-CoA acyltransferase 1: AGABI1DRAFT_112317, AGABI1DRAFT_32206, AGABI1DRAFT_51517.
- OPC6-CoA <=> trans-2-Enoyl-OPC6-CoA. OPC6-CoA + FAD <=> trans-2-Enoyl-OPC6-CoA + FADH2 (R07892, EC 1.3.3.6). Catalysed by acyl-CoA oxidase: AGABI1DRAFT_108106, AGABI1DRAFT_43395, AGABI1DRAFT_79987.
- 3-Oxo-OPC6-CoA <=> OPC4-CoA. OPC4-CoA + Acetyl-CoA <=> CoA + 3-Oxo-OPC6-CoA (R07895, EC 2.3.1.16). Catalysed by acetyl-CoA acyltransferase 1: AGABI1DRAFT_112317, AGABI1DRAFT_32206, AGABI1DRAFT_51517.
- OPC4-CoA <=> trans-2-Enoyl-OPC4-CoA. OPC4-CoA + FAD <=> trans-2-Enoyl-OPC4-CoA + FADH2 (R07896, EC 1.3.3.6). Catalysed by acyl-CoA oxidase: AGABI1DRAFT_108106, AGABI1DRAFT_43395, AGABI1DRAFT_79987.
- 3-Oxo-OPC4-CoA <=> (+)-7-Isojasmonic acid CoA. (+)-7-Isojasmonic acid CoA + Acetyl-CoA <=> CoA + 3-Oxo-OPC4-CoA (R07899, EC 2.3.1.16). Catalysed by acetyl-CoA acyltransferase 1: AGABI1DRAFT_112317, AGABI1DRAFT_32206, AGABI1DRAFT_51517.
- L-Phenylalanine <=> trans-Cinnamate. L-Phenylalanine <=> trans-Cinnamate + Ammonia (R00697, EC 4.3.1.24). Catalysed by phenylalanine ammonia-lyase: AGABI1DRAFT_112726 (AGABI1DRAFT112726), AGABI1DRAFT_112810 (AGABI1DRAFT112810).
- 4-Coumarate <=> p-Coumaroyl-CoA. ATP + 4-Coumarate + CoA <=> AMP + Diphosphate + p-Coumaroyl-CoA (R01616, EC 6.2.1.12). Catalysed by 4-coumarate--CoA ligase: AGABI1DRAFT_119847 (AGABI1DRAFT119847), AGABI1DRAFT_131074 (AGABI1DRAFT131074), AGABI1DRAFT_40522 (AGABI1DRAFT40522), AGABI1DRAFT_97118 (AGABI1DRAFT97118).
- L-Glutamate <=> L-Glutamyl-tRNA(Glu). tRNA(Glu) + L-Glutamate + ATP <=> L-Glutamyl-tRNA(Glu) + Diphosphate + AMP (R05578, EC 6.1.1.17). Catalysed by glutamyl-tRNA synthetase: AGABI1DRAFT_104522 (AGABI1DRAFT104522), AGABI1DRAFT_108396 (AGABI1DRAFT108396).
- 4-Hydroxybenzoate + all-trans-Polyprenyl diphosphate <=> 4-Hydroxy-3-polyprenylbenzoate. all-trans-Polyprenyl diphosphate + 4-Hydroxybenzoate <=> 4-Hydroxy-3-polyprenylbenzoate + Diphosphate (R05000, EC 2.5.1.39). Catalysed by 4-hydroxybenzoate polyprenyltransferase: AGABI1DRAFT_73134 (AGABI1DRAFT73134), AGABI1DRAFT_75742 (AGABI1DRAFT75742), AGABI1DRAFT_75748 (AGABI1DRAFT75748).
- 2-Methoxy-6-all-trans-polyprenyl-1,4-benzoquinol <=> 5-Methoxy-2-methyl-3-(all-trans-polyprenyl)benzene-1,4-diol. S-Adenosyl-L-methionine + 2-Methoxy-6-all-trans-polyprenyl-1,4-benzoquinol <=> S-Adenosyl-L-homocysteine + 5-Methoxy-2-methyl-3-(all-trans-polyprenyl)benzene-1,4-diol (R09737, EC 2.1.1.201). Catalysed by 2-methoxy-6-polyprenyl-1,4-benzoquinol methylase: AGABI1DRAFT_113964 (AGABI1DRAFT113964).
- D-Fructose 6-phosphate <=> D-Mannose 6-phosphate. D-Mannose 6-phosphate <=> D-Fructose 6-phosphate (R00772, EC 5.3.1.8). Catalysed by mannose-6-phosphate isomerase: AGABI1DRAFT_69720 (AGABI1DRAFT69720).
- D-Mannose 6-phosphate <=> D-Mannose 1-phosphate (R01818, EC 5.4.2.8). Catalysed by phosphomannomutase: AGABI1DRAFT_112131 (AGABI1DRAFT112131).
- D-Mannose 1-phosphate <=> GDP-mannose. GTP + D-Mannose 1-phosphate <=> Diphosphate + GDP-mannose (R00885, EC 2.7.7.13). Catalysed by mannose-1-phosphate guanylyltransferase: AGABI1DRAFT_112506 (AGABI1DRAFT112506).
- L-Methionine <=> S-Adenosyl-L-methionine. Orthophosphate + Diphosphate + S-Adenosyl-L-methionine <=> ATP + L-Methionine + H2O (R00177, EC 2.5.1.6). Catalysed by S-adenosylmethionine synthetase: AGABI1DRAFT_111048 (AGABI1DRAFT111048), AGABI1DRAFT_61940 (AGABI1DRAFT61940).
- L-Tryptophan <=> Tryptamine. L-Tryptophan <=> Tryptamine + CO2 (R00685, EC 4.1.1.105, 4.1.1.28). Catalysed by aromatic-L-amino-acid/L-tryptophan decarboxylase: AGABI1DRAFT_119334 (AGABI1DRAFT119334).
- Amylose <=> Starch (R02110, EC 2.4.1.18). Catalysed by 1,4-alpha-glucan branching enzyme: AGABI1DRAFT_72509 (AGABI1DRAFT72509).
- Torulene <=> 4'-Apo-beta,psi-caroten-4'-al. Torulene + Oxygen <=> 4'-Apo-beta,psi-caroten-4'-al + 3-Methyl-2-butenal (R09782, EC 1.13.11.59). Catalysed by torulene dioxygenase: AGABI1DRAFT_80273 (AGABI1DRAFT80273).
- O-Acetyl-L-serine + Hydrogen sulfide <=> L-Cysteine. O-Acetyl-L-serine + Hydrogen sulfide <=> L-Cysteine + Acetate (R00897, EC 2.5.1.47). Catalysed by cysteine synthase: AGABI1DRAFT_112622 (AGABI1DRAFT112622), AGABI1DRAFT_98749 (AGABI1DRAFT98749); O-acetylhomoserine/O-acetylserine sulfhydrylase: AGABI1DRAFT_115905 (AGABI1DRAFT115905).
- L-Histidine => Hercynine. L-Histidine + 3 S-Adenosyl-L-methionine + H+ <=> Hercynine + 3 S-Adenosyl-L-homocysteine (R01169, EC 2.1.1.44). Catalysed by L-histidine Nalpha-methyltransferase / hercynylcysteine S-oxide synthase: AGABI1DRAFT_120644 (AGABI1DRAFT120644).
- trans,trans-Farnesyl diphosphate <=> ditrans,polycis-Polyprenyl diphosphate. trans,trans-Farnesyl diphosphate + n Isopentenyl diphosphate <=> ditrans,polycis-Polyprenyl diphosphate + n Diphosphate (R05556, EC 2.5.1.87). Catalysed by ditrans,polycis-polyprenyl diphosphate synthase: AGABI1DRAFT_110974 (AGABI1DRAFT110974); dehydrodolichyl diphosphate syntase complex subunit NUS1: AGABI1DRAFT_51492 (AGABI1DRAFT51492).
- trans,trans-Farnesyl diphosphate <=> (+)-Germacrene A. trans,trans-Farnesyl diphosphate <=> (+)-Germacrene A + Diphosphate (R07649, EC 4.2.3.23). Catalysed by alpha-muurolene/germacrene-A/gamma-muurolene/(+)-delta-cadinol synthase: AGABI1DRAFT_46681 (AGABI1DRAFT46681).
- trans,trans-Farnesyl diphosphate <=> all-trans-Hexaprenyl diphosphate. trans,trans-Farnesyl diphosphate + 3 Isopentenyl diphosphate <=> all-trans-Hexaprenyl diphosphate + 3 Diphosphate (R09245, EC 2.5.1.83). Catalysed by hexaprenyl diphosphate synthase: AGABI1DRAFT_117445 (AGABI1DRAFT117445), AGABI1DRAFT_121951 (AGABI1DRAFT121951).
- trans,trans-Farnesyl diphosphate <=> S-Farnesyl protein. trans,trans-Farnesyl diphosphate + Protein-cysteine <=> S-Farnesyl protein + Diphosphate (R09844, EC 2.5.1.58). Catalysed by protein farnesyltransferase subunit beta: AGABI1DRAFT_61805 (AGABI1DRAFT61805); protein farnesyltransferase/geranylgeranyltransferase type-1 subunit alpha: AGABI1DRAFT_115274 (AGABI1DRAFT115274).
- S-Farnesyl protein <=> Protein C-terminal S-farnesyl-L-cysteine. S-Farnesyl protein + H2O <=> Protein C-terminal S-farnesyl-L-cysteine + Peptide (R09845, EC 3.4.24.84). Catalysed by STE24 endopeptidase: AGABI1DRAFT_78691 (AGABI1DRAFT78691); intramembrane prenyl-peptidase: AGABI1DRAFT_79847 (AGABI1DRAFT79847).
- Farnesylcysteine <=> 2-trans,6-trans-Farnesal. Farnesylcysteine + Oxygen + H2O <=> 2-trans,6-trans-Farnesal + L-Cysteine + Hydrogen peroxide (R09562, EC 1.8.3.5, 1.8.3.6). Catalysed by prenylcysteine oxidase / farnesylcysteine lyase: AGABI1DRAFT_117116 (AGABI1DRAFT117116).
- Lanosterol <=> 4,4-Dimethyl-5alpha-cholesta-8,14,24-trien-3beta-ol. Lanosterol + 6 Reduced ferredoxin + 6 H+ + 3 Oxygen <=> 4,4-Dimethyl-5alpha-cholesta-8,14,24-trien-3beta-ol + Formate + 6 Oxidized ferredoxin + 4 H2O (R12323, EC 1.14.15.36). Catalysed by sterol 14alpha-demethylase: AGABI1DRAFT_114898.
- Acetyl-CoA + Oxaloacetate <=> Citrate. ATP + Citrate + CoA <=> ADP + Orthophosphate + Acetyl-CoA + Oxaloacetate (R00352, EC 2.3.3.8). Catalysed by ATP citrate (pro-S)-lyase: AGABI1DRAFT_115583 (AGABI1DRAFT115583).
- Acetyl-CoA <=> Malonyl-CoA. ATP + Acetyl-CoA + HCO3- <=> ADP + Orthophosphate + Malonyl-CoA (R00742, EC 6.4.1.2). Catalysed by acetyl-CoA carboxylase / biotin carboxylase 1: AGABI1DRAFT_70405 (AGABI1DRAFT70405).
- Acetaldehyde <=> Acetate. Acetaldehyde + NAD+ + H2O <=> Acetate + NADH + H+ (R00710, EC 1.2.1.3). Catalysed by aldehyde dehydrogenase (NAD+): AGABI1DRAFT_108032 (AGABI1DRAFT108032), AGABI1DRAFT_108035 (AGABI1DRAFT108035), AGABI1DRAFT_115102 (AGABI1DRAFT115102), AGABI1DRAFT_116737 (AGABI1DRAFT116737), AGABI1DRAFT_130198 (AGABI1DRAFT130198), AGABI1DRAFT_34305 (AGABI1DRAFT34305), AGABI1DRAFT_35744 (AGABI1DRAFT35744), AGABI1DRAFT_36322 (AGABI1DRAFT36322), AGABI1DRAFT_46604 (AGABI1DRAFT46604), AGABI1DRAFT_46701 (AGABI1DRAFT46701), AGABI1DRAFT_47374 (AGABI1DRAFT47374), AGABI1DRAFT_61598 (AGABI1DRAFT61598), AGABI1DRAFT_80727 (AGABI1DRAFT80727), AGABI1DRAFT_84828 (AGABI1DRAFT84828), AGABI1DRAFT_86450 (AGABI1DRAFT86450); aldehyde dehydrogenase family 7 member A1: AGABI1DRAFT_114711 (AGABI1DRAFT114711).
- Acetate <=> Acetyl-CoA. ATP + Acetate + CoA <=> AMP + Diphosphate + Acetyl-CoA (R00235, EC 6.2.1.1). Catalysed by acetyl-CoA synthetase: AGABI1DRAFT_114571 (AGABI1DRAFT114571).
- Propanoyl-CoA + Acetyl-CoA <=> 2-Methylacetoacetyl-CoA. Propanoyl-CoA + Acetyl-CoA <=> CoA + 2-Methylacetoacetyl-CoA (R00927, EC 2.3.1.16). Catalysed by acetyl-CoA acyltransferase 1: AGABI1DRAFT_112317, AGABI1DRAFT_32206, AGABI1DRAFT_51517.
- cis-beta-D-Glucosyl-2-hydroxycinnamate <=> cis-2-Hydroxycinnamate. cis-beta-D-Glucosyl-2-hydroxycinnamate + H2O <=> cis-2-Hydroxycinnamate + D-Glucose (R04998, EC 3.2.1.21). Catalysed by beta-glucosidase: AGABI1DRAFT_114561 (AGABI1DRAFT114561); beta-glucosidase: AGABI1DRAFT_118340 (AGABI1DRAFT118340), AGABI1DRAFT_118592 (AGABI1DRAFT118592), AGABI1DRAFT_69320 (AGABI1DRAFT69320), AGABI1DRAFT_79047 (AGABI1DRAFT79047), AGABI1DRAFT_87097 (AGABI1DRAFT87097).
- trans-Cinnamate <=> Cinnamoyl-CoA. ATP + trans-Cinnamate + CoA <=> AMP + Diphosphate + Cinnamoyl-CoA (R02255, EC 6.2.1.12). Catalysed by 4-coumarate--CoA ligase: AGABI1DRAFT_119847, AGABI1DRAFT_131074, AGABI1DRAFT_40522, AGABI1DRAFT_97118.
- Malonyl-CoA <=> Dodecanoyl-[acyl-carrier protein]. Malonyl-CoA + Acetyl-CoA <=> Dodecanoyl-[acyl-carrier protein] (R11671). Catalysed by 3-oxoacyl-[acyl-carrier protein] reductase: AGABI1DRAFT_114043 (AGABI1DRAFT114043), AGABI1DRAFT_115440 (AGABI1DRAFT115440), AGABI1DRAFT_131361 (AGABI1DRAFT131361), AGABI1DRAFT_74703 (AGABI1DRAFT74703).
- 4-Hydroxybenzoate + all-trans-Nonaprenyl diphosphate <=> 3-Nonaprenyl-4-hydroxybenzoate. all-trans-Nonaprenyl diphosphate + 4-Hydroxybenzoate <=> Diphosphate + 3-Nonaprenyl-4-hydroxybenzoate (R07273, EC 2.5.1.39). Catalysed by 4-hydroxybenzoate polyprenyltransferase: AGABI1DRAFT_73134, AGABI1DRAFT_75742, AGABI1DRAFT_75748.
- L-Aspartate <=> Oxaloacetate. L-Aspartate + 2-Oxoglutarate <=> Oxaloacetate + L-Glutamate (R00355, EC 2.6.1.1). Catalysed by aspartate aminotransferase, cytoplasmic: AGABI1DRAFT_111350; aspartate aminotransferase, mitochondrial: AGABI1DRAFT_110435.
- Oxaloacetate <=> Phosphoenolpyruvate. ATP + Oxaloacetate <=> ADP + Phosphoenolpyruvate + CO2 (R00341, EC 4.1.1.49). Catalysed by phosphoenolpyruvate carboxykinase (ATP): AGABI1DRAFT_112531 (AGABI1DRAFT112531).
- Pyruvate <=> Phosphoenolpyruvate. ATP + Pyruvate <=> ADP + Phosphoenolpyruvate (R00200, EC 2.7.1.40). Catalysed by pyruvate kinase: AGABI1DRAFT_110153 (AGABI1DRAFT110153).
- Pyruvate <=> Acetyl-CoA. Pyruvate + CoA + NAD+ <=> Acetyl-CoA + CO2 + NADH + H+ (R00209, EC 1.2.1.104). Catalysed by pyruvate dehydrogenase E1 component subunit alpha: AGABI1DRAFT_115931 (AGABI1DRAFT115931); pyruvate dehydrogenase E1 component subunit beta: AGABI1DRAFT_39078 (AGABI1DRAFT39078); dihydrolipoyl dehydrogenase: AGABI1DRAFT_113912; pyruvate dehydrogenase E2 component (dihydrolipoyllysine-residue acetyltransferase): AGABI1DRAFT_66736 (AGABI1DRAFT66736).
- Caffeate <=> Caffeoyl-CoA. ATP + Caffeate + CoA <=> AMP + Diphosphate + Caffeoyl-CoA (R01943, EC 6.2.1.12). Catalysed by 4-coumarate--CoA ligase: AGABI1DRAFT_119847, AGABI1DRAFT_131074, AGABI1DRAFT_40522, AGABI1DRAFT_97118.
- Ferulate <=> Feruloyl-CoA. ATP + Ferulate + CoA <=> AMP + Diphosphate + Feruloyl-CoA (R02194, EC 6.2.1.12). Catalysed by 4-coumarate--CoA ligase: AGABI1DRAFT_119847, AGABI1DRAFT_131074, AGABI1DRAFT_40522, AGABI1DRAFT_97118.
- Sinapate <=> Sinapoyl-CoA. ATP + Sinapate + CoA <=> AMP + Diphosphate + Sinapoyl-CoA (R02221, EC 6.2.1.12). Catalysed by 4-coumarate--CoA ligase: AGABI1DRAFT_119847, AGABI1DRAFT_131074, AGABI1DRAFT_40522, AGABI1DRAFT_97118.
- 5-Hydroxyferulic acid <=> 5-Hydroxyferuloyl-CoA. 5-Hydroxyferulic acid + CoA + ATP <=> 5-Hydroxyferuloyl-CoA + AMP + Diphosphate (R06583, EC 6.2.1.12). Catalysed by 4-coumarate--CoA ligase: AGABI1DRAFT_119847, AGABI1DRAFT_131074, AGABI1DRAFT_40522, AGABI1DRAFT_97118.
- 3,4-Dihydroxy-L-phenylalanine <=> Dopamine. 3,4-Dihydroxy-L-phenylalanine <=> Dopamine + CO2 (R02080, EC 4.1.1.28). Catalysed by aromatic-L-amino-acid/L-tryptophan decarboxylase: AGABI1DRAFT_119334.
- Dopamine <=> 3,4-Dihydroxyphenylacetaldehyde. Dopamine + H2O + Oxygen <=> 3,4-Dihydroxyphenylacetaldehyde + Ammonia + Hydrogen peroxide (R04300, EC 1.4.3.21). Catalysed by primary-amine oxidase: AGABI1DRAFT_110804 (AGABI1DRAFT110804), AGABI1DRAFT_31353 (AGABI1DRAFT31353).
- L-Tyrosine <=> 3,4-Dihydroxy-L-phenylalanine. L-Tyrosine + Oxygen <=> 3,4-Dihydroxy-L-phenylalanine + H2O (R00731, EC 1.14.18.1). Catalysed by tyrosinase: AGABI1DRAFT_114468 (AGABI1DRAFT114468), AGABI1DRAFT_114491 (AGABI1DRAFT114491), AGABI1DRAFT_114493 (AGABI1DRAFT114493), AGABI1DRAFT_116717 (AGABI1DRAFT116717), AGABI1DRAFT_62737 (AGABI1DRAFT62737), AGABI1DRAFT_85838 (AGABI1DRAFT85838).
- L-Tyrosine <=> 3-(4-Hydroxyphenyl)pyruvate. L-Tyrosine + 2-Oxoglutarate <=> 3-(4-Hydroxyphenyl)pyruvate + L-Glutamate (R00734, EC 2.6.1.1, 2.6.1.5, 2.6.1.57, 2.6.1.9). Catalysed by histidinol-phosphate aminotransferase: AGABI1DRAFT_79630; aromatic amino acid aminotransferase I / 2-aminoadipate transaminase: AGABI1DRAFT_113513; aspartate aminotransferase, cytoplasmic: AGABI1DRAFT_111350; aspartate aminotransferase, mitochondrial: AGABI1DRAFT_110435.
- L-Tyrosine <=> Tyramine. L-Tyrosine <=> Tyramine + CO2 (R00736, EC 4.1.1.28). Catalysed by aromatic-L-amino-acid/L-tryptophan decarboxylase: AGABI1DRAFT_119334.
- Tyramine <=> Dopamine. Tyramine + Oxygen + NADH + H+ <=> Dopamine + NAD+ + H2O (R02383, EC 1.14.18.1). Catalysed by tyrosinase: AGABI1DRAFT_114468, AGABI1DRAFT_114491, AGABI1DRAFT_114493, AGABI1DRAFT_116717, AGABI1DRAFT_62737, AGABI1DRAFT_85838.
- Geranylgeranyl diphosphate <=> all-trans-Hexaprenyl diphosphate. Geranylgeranyl diphosphate + 2 Isopentenyl diphosphate <=> all-trans-Hexaprenyl diphosphate + 2 Diphosphate (R09246, EC 2.5.1.82). Catalysed by hexaprenyl diphosphate synthase: AGABI1DRAFT_117445, AGABI1DRAFT_121951.
- Dimethylallyl diphosphate <=> tRNA containing 6-isopentenyladenosine. Dimethylallyl diphosphate + tRNA adenine <=> Diphosphate + tRNA containing 6-isopentenyladenosine (R01122, EC 2.5.1.75). Catalysed by tRNA dimethylallyltransferase: AGABI1DRAFT_118307 (AGABI1DRAFT118307).
- Menaquinone <=> Menaquinol. Menaquinone + H+ + NADH <=> Menaquinol + NAD+ (R02964, EC 1.6.5.2). Catalysed by NAD(P)H dehydrogenase (quinone): AGABI1DRAFT_105991 (AGABI1DRAFT105991), AGABI1DRAFT_115553 (AGABI1DRAFT115553), AGABI1DRAFT_39781 (AGABI1DRAFT39781), AGABI1DRAFT_69749 (AGABI1DRAFT69749).
- Phylloquinol <=> Phylloquinone. Phylloquinone + NADH + H+ <=> Phylloquinol + NAD+ (R03816, EC 1.6.5.2). Catalysed by NAD(P)H dehydrogenase (quinone): AGABI1DRAFT_105991, AGABI1DRAFT_115553, AGABI1DRAFT_39781, AGABI1DRAFT_69749.
- L-Glutamate <=> 2-Oxoglutarate. 2 L-Glutamate + NAD+ <=> L-Glutamine + 2-Oxoglutarate + NADH + H+ (R00093, EC 1.4.1.14). Catalysed by glutamate synthase (NADH): AGABI1DRAFT_104661 (AGABI1DRAFT104661).
- 2-Oxoglutarate <=> (R)-2-Hydroxybutane-1,2,4-tricarboxylate. Acetyl-CoA + H2O + 2-Oxoglutarate <=> (R)-2-Hydroxybutane-1,2,4-tricarboxylate + CoA (R00271, EC 2.3.3.14). Catalysed by homocitrate synthase: AGABI1DRAFT_114278 (AGABI1DRAFT114278).
- (R)-2-Hydroxybutane-1,2,4-tricarboxylate <=> (Z)-But-1-ene-1,2,4-tricarboxylate. (R)-2-Hydroxybutane-1,2,4-tricarboxylate <=> (Z)-But-1-ene-1,2,4-tricarboxylate + H2O (R03444, EC 4.2.1.-). Catalysed by homoaconitase: AGABI1DRAFT_66587 (AGABI1DRAFT66587).
- 2-Oxoglutarate <=> Succinyl-CoA. 2-Oxoglutarate + CoA + NAD+ <=> Succinyl-CoA + CO2 + NADH + H+ (R08549, EC 1.2.1.105). Catalysed by 2-oxoglutarate dehydrogenase E1 component: AGABI1DRAFT_113697 (AGABI1DRAFT113697); dihydrolipoyl dehydrogenase: AGABI1DRAFT_113912; 2-oxoglutarate dehydrogenase E2 component (dihydrolipoamide succinyltransferase): AGABI1DRAFT_115283 (AGABI1DRAFT115283).
- L-Glutamate <=> L-Glutamyl 5-phosphate. ATP + L-Glutamate <=> ADP + L-Glutamyl 5-phosphate (R00239, EC 2.7.2.11). Catalysed by glutamate 5-kinase: AGABI1DRAFT_34186 (AGABI1DRAFT34186).
- L-Glutamate <=> N-Acetyl-L-glutamate. Acetyl-CoA + L-Glutamate <=> CoA + N-Acetyl-L-glutamate (R00259, EC 2.3.1.1). Catalysed by glutamate N-acetyltransferase / amino-acid N-acetyltransferase: AGABI1DRAFT_112297 (AGABI1DRAFT112297).
- Uroporphyrinogen I <=> Coproporphyrinogen I. Uroporphyrinogen I <=> Coproporphyrinogen I + 4 CO2 (R04972, EC 4.1.1.37). Catalysed by uroporphyrinogen decarboxylase: AGABI1DRAFT_38222.
- Coproporphyrinogen III <=> Coproporphyrin III. Coproporphyrinogen III + 3 Oxygen <=> Coproporphyrin III + 3 Hydrogen peroxide (R04178, EC 1.3.3.15). Catalysed by protoporphyrinogen/coproporphyrinogen III oxidase: AGABI1DRAFT_77250.
- Heme <=> Heme O. Heme + H2O + trans,trans-Farnesyl diphosphate <=> Heme O + Diphosphate (R07411, EC 2.5.1.141). Catalysed by heme o synthase: AGABI1DRAFT_86328 (AGABI1DRAFT86328).
- Heme O <=> Heme A. Heme O + H2O + 2 Acceptor <=> Heme A + 2 Reduced acceptor (R07412, EC 1.17.99.9). Catalysed by heme a synthase: AGABI1DRAFT_39480 (AGABI1DRAFT39480).
- Heme <=> Biliverdin. Heme + 6 Reduced ferredoxin + 3 Oxygen + 6 H+ <=> Biliverdin + Fe2+ + CO + 6 Oxidized ferredoxin + 3 H2O (R11579, EC 1.14.15.20). Catalysed by heme oxygenase (biliverdin-producing, ferredoxin): AGABI1DRAFT_40682 (AGABI1DRAFT40682).
- 3-Phospho-D-glycerate <=> 3-Phospho-D-glyceroyl phosphate. ATP + 3-Phospho-D-glycerate <=> ADP + 3-Phospho-D-glyceroyl phosphate (R01512, EC 2.7.2.3). Catalysed by phosphoglycerate kinase: AGABI1DRAFT_111444 (AGABI1DRAFT111444).
- 3-Phospho-D-glycerate <=> 3-Phosphonooxypyruvate. 3-Phospho-D-glycerate + NAD+ <=> 3-Phosphonooxypyruvate + NADH + H+ (R01513, EC 1.1.1.95). Catalysed by D-3-phosphoglycerate dehydrogenase / 2-oxoglutarate reductase: AGABI1DRAFT_32551 (AGABI1DRAFT32551).
- L-Serine <=> Pyruvate. L-Serine <=> Pyruvate + Ammonia (R00220, EC 4.3.1.17, 4.3.1.19). Catalysed by threonine dehydratase: AGABI1DRAFT_71690 (AGABI1DRAFT71690); L-serine/L-threonine ammonia-lyase: AGABI1DRAFT_69092 (AGABI1DRAFT69092).
- O-Phospho-L-serine <=> 3-Phosphonooxypyruvate. O-Phospho-L-serine + 2-Oxoglutarate <=> 3-Phosphonooxypyruvate + L-Glutamate (R04173, EC 2.6.1.52). Catalysed by phosphoserine aminotransferase: AGABI1DRAFT_111584 (AGABI1DRAFT111584).
- L-Serine <=> L-Cysteine. L-Serine + Hydrogen sulfide <=> L-Cysteine + H2O (R00891, EC 4.2.1.22). Catalysed by cystathionine beta-synthase: AGABI1DRAFT_70201 (AGABI1DRAFT70201).
- L-Serine <=> L-Cystathionine. L-Serine + L-Homocysteine <=> L-Cystathionine + H2O (R01290, EC 4.2.1.22). Catalysed by cystathionine beta-synthase: AGABI1DRAFT_70201.
- L-Cystathionine <=> L-Cysteine. L-Cystathionine + H2O <=> L-Cysteine + Ammonia + 2-Oxobutanoate (R01001, EC 4.4.1.1). Catalysed by cystathionine gamma-lyase: AGABI1DRAFT_62583 (AGABI1DRAFT62583).
- 2-Oxo-5-methylthiopentanoic acid <=> Homomethionine. 2-Oxo-5-methylthiopentanoic acid + L-Amino acid <=> Homomethionine + 2-Oxo acid (R08622, EC 2.6.1.-). Catalysed by branched-chain amino acid aminotransferase: AGABI1DRAFT_103071, AGABI1DRAFT_110059.
- L-Homocysteine <=> L-Methionine. 5-Methyltetrahydropteroyltri-L-glutamate + L-Homocysteine <=> Tetrahydropteroyltri-L-glutamate + L-Methionine (R04405, EC 2.1.1.14). Catalysed by 5-methyltetrahydropteroyltriglutamate--homocysteine methyltransferase: AGABI1DRAFT_113354 (AGABI1DRAFT113354).
- L-Homocysteine <=> L-Methionine. S-Methyl-L-methionine + L-Homocysteine <=> 2 L-Methionine (R11063, EC 2.1.1.10). Catalysed by homocysteine S-methyltransferase: AGABI1DRAFT_56118 (AGABI1DRAFT56118).
- 2-Phospho-D-glycerate <=> Phosphoenolpyruvate. 2-Phospho-D-glycerate <=> Phosphoenolpyruvate + H2O (R00658, EC 4.2.1.11). Catalysed by enolase 1/2/3: AGABI1DRAFT_81934 (AGABI1DRAFT81934).
- 2-Phospho-D-glycerate <=> 3-Phospho-D-glycerate (R01518, EC 5.4.2.12). Catalysed by 2,3-bisphosphoglycerate-independent phosphoglycerate mutase: AGABI1DRAFT_110949 (AGABI1DRAFT110949).
- Ammonia <=> L-Glutamine. L-Glutamine + H2O <=> L-Glutamate + Ammonia (R00256, EC 6.3.5.5). Catalysed by carbamoyl-phosphate synthase large subunit: AGABI1DRAFT_112807; carbamoyl-phosphate synthase small subunit: AGABI1DRAFT_37402; carbamoyl-phosphate synthase / aspartate carbamoyltransferase: AGABI1DRAFT_122679.
- L-Proline <=> (S)-1-Pyrroline-5-carboxylate. L-Proline + NAD+ <=> (S)-1-Pyrroline-5-carboxylate + NADH + H+ (R01248, EC 1.5.1.2). Catalysed by pyrroline-5-carboxylate reductase: AGABI1DRAFT_34400 (AGABI1DRAFT34400).
- L-Proline <=> (S)-1-Pyrroline-5-carboxylate. L-Proline + NADP+ <=> (S)-1-Pyrroline-5-carboxylate + NADPH + H+ (R01251, EC 1.5.1.2). Catalysed by pyrroline-5-carboxylate reductase: AGABI1DRAFT_34400.
- L-Proline <=> (S)-1-Pyrroline-5-carboxylate. L-Proline + Quinone <=> (S)-1-Pyrroline-5-carboxylate + Hydroquinone (R01253, EC 1.5.5.2). Catalysed by proline dehydrogenase: AGABI1DRAFT_86810 (AGABI1DRAFT86810).
- ATP + Glycerol <=> ADP + sn-Glycerol 3-phosphate (R00847, EC 2.7.1.30). Catalysed by glycerol kinase: AGABI1DRAFT_54536 (AGABI1DRAFT54536).
- ATP + Glycerone <=> ADP + Glycerone phosphate (R01011, EC 2.7.1.29). Catalysed by triose/dihydroxyacetone kinase / FAD-AMP lyase (cyclizing): AGABI1DRAFT_90110 (AGABI1DRAFT90110).
- ADP <=> ATP. ATP + H2O <=> ADP + Orthophosphate (R00086, EC 3.6.1.5). Catalysed by Golgi apyrase: AGABI1DRAFT_117868 (AGABI1DRAFT117868).
- Links 1-Acylglycerol and Glycerol. 1-Acylglycerol + H2O <=> Glycerol + Fatty acid (R01351, EC 3.1.1.23). Catalysed by acylglycerol lipase: AGABI1DRAFT_72026 (AGABI1DRAFT72026).
- Links D-Glyceraldehyde and D-Glycerate. D-Glyceraldehyde + NAD+ + H2O <=> D-Glycerate + NADH + H+ (R01752, EC 1.2.1.3). Catalysed by aldehyde dehydrogenase (NAD+): AGABI1DRAFT_108032, AGABI1DRAFT_108035, AGABI1DRAFT_115102, AGABI1DRAFT_116737, AGABI1DRAFT_130198, AGABI1DRAFT_34305, AGABI1DRAFT_35744, AGABI1DRAFT_36322, AGABI1DRAFT_46604, AGABI1DRAFT_46701, AGABI1DRAFT_47374, AGABI1DRAFT_61598, AGABI1DRAFT_80727, AGABI1DRAFT_84828, AGABI1DRAFT_86450; aldehyde dehydrogenase family 7 member A1: AGABI1DRAFT_114711.
- Links Glycerol and Glycerone. Glycerol + NADP+ <=> Glycerone + NADPH + H+ (R01039, EC 1.1.1.156). Catalysed by glycerol 2-dehydrogenase (NADP+): AGABI1DRAFT_115204 (AGABI1DRAFT115204), AGABI1DRAFT_116442 (AGABI1DRAFT116442).
- Links Triacylglycerol and 1,2-Diacyl-sn-glycerol. Triacylglycerol + H2O <=> 1,2-Diacyl-sn-glycerol + Fatty acid (R02250, EC 3.1.1.3). Catalysed by triacylglycerol lipase: AGABI1DRAFT_128305 (AGABI1DRAFT128305), AGABI1DRAFT_32518 (AGABI1DRAFT32518); lipase ATG15: AGABI1DRAFT_120421 (AGABI1DRAFT120421), AGABI1DRAFT_34145 (AGABI1DRAFT34145), AGABI1DRAFT_34300 (AGABI1DRAFT34300), AGABI1DRAFT_41055 (AGABI1DRAFT41055).
- 1,2-Diacyl-sn-glycerol <=> Phosphatidate. Phosphatidate + H2O <=> 1,2-Diacyl-sn-glycerol + Orthophosphate (R02239, EC 3.1.3.4). Catalysed by phosphatidate phosphatase LPIN: AGABI1DRAFT_127573 (AGABI1DRAFT127573); diacylglycerol diphosphate phosphatase / phosphatidate phosphatase: AGABI1DRAFT_53693 (AGABI1DRAFT53693), AGABI1DRAFT_70146 (AGABI1DRAFT70146).
- CDP-diacylglycerol <=> Phosphatidylserine. CDP-diacylglycerol + L-Serine <=> CMP + Phosphatidylserine (R01800, EC 2.7.8.8). Catalysed by CDP-diacylglycerol---serine O-phosphatidyltransferase: AGABI1DRAFT_111326 (AGABI1DRAFT111326).
- Phosphatidylserine <=> Phosphatidylethanolamine. Phosphatidylserine <=> Phosphatidylethanolamine + CO2 (R02055, EC 4.1.1.65). Catalysed by phosphatidylserine decarboxylase: AGABI1DRAFT_108406 (AGABI1DRAFT108406), AGABI1DRAFT_60222 (AGABI1DRAFT60222).
- Phosphatidylethanolamine <=> Phosphatidate. Phosphatidylethanolamine + H2O <=> Ethanolamine + Phosphatidate (R02051, EC 3.1.4.4). Catalysed by phospholipase D1/2: AGABI1DRAFT_132820 (AGABI1DRAFT132820), AGABI1DRAFT_58967 (AGABI1DRAFT58967).
- Phosphatidate <=> CDP-diacylglycerol. CTP + Phosphatidate <=> Diphosphate + CDP-diacylglycerol (R01799, EC 2.7.7.41). Catalysed by phosphatidate cytidylyltransferase: AGABI1DRAFT_38024 (AGABI1DRAFT38024).
- Phosphatidylcholine <=> Phosphatidate. Phosphatidylcholine + H2O <=> Phosphatidate + Choline (R01310, EC 3.1.4.4). Catalysed by phospholipase D1/2: AGABI1DRAFT_132820, AGABI1DRAFT_58967.
- Phosphatidate <=> 1-Acyl-sn-glycerol 3-phosphate. Phosphatidate + CoA <=> 1-Acyl-sn-glycerol 3-phosphate + Acyl-CoA (R02241, EC 2.3.1.51). Catalysed by lysophosphatidate acyltransferase: AGABI1DRAFT_39220 (AGABI1DRAFT39220); lysophospholipid acyltransferase: AGABI1DRAFT_112247 (AGABI1DRAFT112247).
- Links 1,2-Diacyl-sn-glycerol and Triacylglycerol. Phospholipid + 1,2-Diacyl-sn-glycerol <=> Lysophospholipid + Triacylglycerol (R05333, EC 2.3.1.158). Catalysed by phospholipid:diacylglycerol acyltransferase: AGABI1DRAFT_71227 (AGABI1DRAFT71227).
- 1,2-Diacyl-sn-glycerol <=> Phosphatidate. CTP + 1,2-Diacyl-sn-glycerol <=> CDP + Phosphatidate (R09944, EC 2.7.1.174). Catalysed by diacylglycerol kinase (CTP): AGABI1DRAFT_116813 (AGABI1DRAFT116813).
- Phosphatidylethanolamine <=> Phosphatidyl-N-methylethanolamine. S-Adenosyl-L-methionine + Phosphatidylethanolamine <=> S-Adenosyl-L-homocysteine + Phosphatidyl-N-methylethanolamine (R02056, EC 2.1.1.17). Catalysed by phosphatidylethanolamine/phosphatidyl-N-methylethanolamine N-methyltransferase: AGABI1DRAFT_76829 (AGABI1DRAFT76829); phosphatidylethanolamine N-methyltransferase: AGABI1DRAFT_109452 (AGABI1DRAFT109452).
- Phosphatidyl-N-methylethanolamine <=> Phosphatidyl-N-dimethylethanolamine. S-Adenosyl-L-methionine + Phosphatidyl-N-methylethanolamine <=> S-Adenosyl-L-homocysteine + Phosphatidyl-N-dimethylethanolamine (R03424, EC 2.1.1.71). Catalysed by phosphatidylethanolamine/phosphatidyl-N-methylethanolamine N-methyltransferase: AGABI1DRAFT_76829.
- Phosphatidyl-N-dimethylethanolamine <=> Phosphatidylcholine. S-Adenosyl-L-methionine + Phosphatidyl-N-dimethylethanolamine <=> S-Adenosyl-L-homocysteine + Phosphatidylcholine (R01320, EC 2.1.1.71). Catalysed by phosphatidylethanolamine/phosphatidyl-N-methylethanolamine N-methyltransferase: AGABI1DRAFT_76829.
- Phosphatidylethanolamine <=> 1,2-Diacyl-sn-glycerol. CDP-ethanolamine + 1,2-Diacyl-sn-glycerol <=> CMP + Phosphatidylethanolamine (R02057, EC 2.7.8.1). Catalysed by ethanolaminephosphotransferase: AGABI1DRAFT_32259 (AGABI1DRAFT32259).
- Phosphatidylserine <=> Phosphatidylethanolamine. Phosphatidylethanolamine + L-Serine <=> Phosphatidylserine + Ethanolamine (R07376, EC 2.7.8.29). Catalysed by phosphatidylserine synthase 2: AGABI1DRAFT_74777 (AGABI1DRAFT74777).
- ADP <=> ATP. ATP + NDP <=> ADP + Nucleoside triphosphate (R00331, EC 2.7.4.6). Catalysed by nucleoside-diphosphate kinase: AGABI1DRAFT_82677 (AGABI1DRAFT82677).
- L-Ornithine <=> L-Glutamate 5-semialdehyde. L-Ornithine + 2-Oxoglutarate <=> L-Glutamate 5-semialdehyde + L-Glutamate (R00667, EC 2.6.1.13). Catalysed by ornithine--oxo-acid transaminase: AGABI1DRAFT_116408 (AGABI1DRAFT116408).
- L-Glutamate 5-semialdehyde <=> L-Glutamyl 5-phosphate. L-Glutamate 5-semialdehyde + Orthophosphate + NADP+ <=> L-Glutamyl 5-phosphate + NADPH + H+ (R03313, EC 1.2.1.41). Catalysed by glutamate-5-semialdehyde dehydrogenase: AGABI1DRAFT_69985 (AGABI1DRAFT69985).
- L-Ornithine <=> Putrescine. L-Ornithine <=> Putrescine + CO2 (R00670, EC 4.1.1.17). Catalysed by ornithine decarboxylase: AGABI1DRAFT_110011 (AGABI1DRAFT110011).
- N-Methylputrescine <=> 1-Methylpyrrolinium. N-Methylputrescine + Oxygen + H+ <=> 1-Methylpyrrolinium + Hydrogen peroxide + Ammonia (R04027, EC 1.4.3.21). Catalysed by primary-amine oxidase: AGABI1DRAFT_110804, AGABI1DRAFT_31353.
- S-Adenosylmethioninamine + Putrescine <=> Spermidine. S-Adenosylmethioninamine + Putrescine <=> 5'-Methylthioadenosine + Spermidine (R01920, EC 2.5.1.16). Catalysed by spermidine synthase / saccharopine dehydrogenase (NADP+, L-glutamate-forming): AGABI1DRAFT_64147 (AGABI1DRAFT64147).
- sn-Glycerol 3-phosphate <=> Glycerone phosphate. sn-Glycerol 3-phosphate + FAD <=> Glycerone phosphate + FADH2 (R00848, EC 1.1.5.3). Catalysed by glycerol-3-phosphate dehydrogenase: AGABI1DRAFT_75708 (AGABI1DRAFT75708).
- sn-Glycerol 3-phosphate <=> 1-Acyl-sn-glycerol 3-phosphate. sn-Glycerol 3-phosphate + Acyl-CoA <=> 1-Acyl-sn-glycerol 3-phosphate + CoA (R00851, EC 2.3.1.15). Catalysed by glycerol-3-phosphate O-acyltransferase / dihydroxyacetone phosphate acyltransferase: AGABI1DRAFT_112637 (AGABI1DRAFT112637), AGABI1DRAFT_126773 (AGABI1DRAFT126773), AGABI1DRAFT_34488 (AGABI1DRAFT34488), AGABI1DRAFT_61355 (AGABI1DRAFT61355).
- D-Ribulose 5-phosphate <=> D-Xylulose 5-phosphate (R01529, EC 5.1.3.1). Catalysed by ribulose-phosphate 3-epimerase: AGABI1DRAFT_110156 (AGABI1DRAFT110156).
- 4-Hydroxy-3-polyprenylbenzoate <=> 3,4-Dihydroxy-5-polyprenylbenzoate. 4-Hydroxy-3-polyprenylbenzoate + 2 Reduced [2Fe-2S] ferredoxin + Oxygen + 2 H+ <=> 3,4-Dihydroxy-5-polyprenylbenzoate + 2 Oxidized [2Fe-2S] ferredoxin + H2O (R08770, EC 1.14.15.45). Catalysed by 4-hydroxy-3-polyprenylbenzoate 5-hydroxylase / 2-methoxy-6-polyprenylphenol 4-hydroxylase: AGABI1DRAFT_36282 (AGABI1DRAFT36282).

The pathway described above: Biosynthesis of secondary metabolites - Agaricus bisporus var. burnettii JB137-S8
KEGG pathway abp01110
